Pathway: Metabolic pathways - Mycolicibacter minnesotensis (part 7 of 8)
KEGG pathway mmin01100
Organism: Mycolicibacter minnesotensis (Prokaryotes > Bacteria > Actinomycetota > Mycolicibacter)
The steps and any description are KEGG's general ones. This genome's genes are matched to them by orthology.

## Further reactions
- 2-(alpha-Hydroxypropyl)thiamine diphosphate <=> Enzyme N6-(S-propyldihydrolipoyl)lysine. 2-(alpha-Hydroxypropyl)thiamine diphosphate + Enzyme N6-(lipoyl)lysine <=> Enzyme N6-(S-propyldihydrolipoyl)lysine + Thiamin diphosphate (R10997, EC 1.2.4.4). Catalysed by 2-oxoisovalerate dehydrogenase E1 component subunit alpha: bkdA; 2-oxoisovalerate dehydrogenase E1 component subunit beta: pdhB.
- (S)-3-Methyl-2-oxopentanoic acid <=> [Dihydrolipoyllysine-residue (2-methylpropanoyl)transferase] S-(2-methylbutanoyl)dihydrolipoyllysine. (S)-3-Methyl-2-oxopentanoic acid + Enzyme N6-(lipoyl)lysine <=> [Dihydrolipoyllysine-residue (2-methylpropanoyl)transferase] S-(2-methylbutanoyl)dihydrolipoyllysine + CO2 (R04225, EC 1.2.4.4). Catalysed by 2-oxoisovalerate dehydrogenase E1 component subunit alpha: bkdA; 2-oxoisovalerate dehydrogenase E1 component subunit beta: pdhB.
- (S)-2-Methylbutanoyl-CoA <=> [Dihydrolipoyllysine-residue (2-methylpropanoyl)transferase] S-(2-methylbutanoyl)dihydrolipoyllysine. (S)-2-Methylbutanoyl-CoA + Enzyme N6-(dihydrolipoyl)lysine <=> CoA + [Dihydrolipoyllysine-residue (2-methylpropanoyl)transferase] S-(2-methylbutanoyl)dihydrolipoyllysine (R03174, EC 2.3.1.168). Catalysed by 2-oxoisovalerate dehydrogenase E2 component (dihydrolipoyl transacylase): bkdC.
- D-Fructose 1-phosphate <=> Glycerone phosphate. D-Fructose 1-phosphate <=> Glycerone phosphate + D-Glyceraldehyde (R02568, EC 4.1.2.13). Catalysed by fructose-bisphosphate aldolase, class II: fba.
- alpha-D-Glucose <=> beta-D-Glucose (R01602, EC 5.1.3.3). Catalysed by aldose 1-epimerase: MMIN_20570.
- beta-D-Glucose <=> beta-D-Glucose 6-phosphate. ATP + beta-D-Glucose <=> ADP + beta-D-Glucose 6-phosphate (R01600, EC 2.7.1.2). Catalysed by glucokinase: MMIN_23390.
- beta-D-Glucose <=> beta-D-Glucose 6-phosphate. Polyphosphate + beta-D-Glucose <=> Polyphosphate + beta-D-Glucose 6-phosphate (R02187, EC 2.7.1.63). Catalysed by polyphosphate glucokinase: ppgK.
- CTP <=> CMP. CTP + H2O <=> CMP + Diphosphate (R00515, EC 3.6.1.9, 3.6.1.-). Catalysed by nucleoside triphosphate diphosphatase: mazG; nucleoside triphosphate pyrophosphatase: MMIN_07730.
- Cytidine <=> Uridine. Cytidine + H2O <=> Uridine + Ammonia (R01878, EC 3.5.4.5). Catalysed by cytidine deaminase: cdd (MMIN_08230).
- Uracil <=> Pseudouridine 5'-phosphate. Uracil + D-Ribose 5-phosphate <=> Pseudouridine 5'-phosphate + H2O (R01055, EC 4.2.1.70). Catalysed by pseudouridylate synthase: psuG (MMIN_27990).
- CDP <=> CMP. ATP + CMP <=> ADP + CDP (R00512, EC 2.7.4.25). Catalysed by CMP/dCMP kinase: cmk (MMIN_34900).
- dCTP <=> dUTP. dCTP + H2O <=> dUTP + Ammonia (R02325, EC 3.5.4.13). Catalysed by dCTP deaminase: dcd (MMIN_20340).
- dUDP <=> dUMP. ATP + dUMP <=> ADP + dUDP (R02098, EC 2.7.4.9). Catalysed by dTMP kinase: tmk.
- L-Serine <=> L-Cysteine. L-Serine + Hydrogen sulfide <=> L-Cysteine + H2O (R00891, EC 4.2.1.22). Catalysed by cystathionine beta-synthase: MMIN_26660.
- L-Serine <=> 5,10-Methylenetetrahydromethanopterin. L-Serine + 5,6,7,8-Tetrahydromethanopterin <=> 5,10-Methylenetetrahydromethanopterin + Glycine + H2O (R09099, EC 2.1.2.1). Catalysed by glycine hydroxymethyltransferase: glyA1.
- Chitobiose <=> N-Acetyl-D-glucosamine. Chitobiose + H2O <=> 2 N-Acetyl-D-glucosamine (R00022, EC 3.2.1.52). Catalysed by beta-N-acetylhexosaminidase: MMIN_19560.
- Uroporphyrinogen I <=> Coproporphyrinogen I. Uroporphyrinogen I <=> Coproporphyrinogen I + 4 CO2 (R04972, EC 4.1.1.37). Catalysed by uroporphyrinogen decarboxylase: hemE.
- Protoporphyrin <=> Magnesium protoporphyrin. ATP + Protoporphyrin + Magnesium cation + H2O <=> ADP + Orthophosphate + Magnesium protoporphyrin + 2 H+ (R03877, EC 6.6.1.1). Catalysed by magnesium chelatase subunit D: chlD (MMIN_08520); magnesium chelatase subunit I: MMIN_25360.
- Heme <=> Heme O. Heme + H2O + trans,trans-Farnesyl diphosphate <=> Heme O + Diphosphate (R07411, EC 2.5.1.141). Catalysed by heme o synthase: ctaB (MMIN_38670).
- Heme O <=> Heme A. Heme O + H2O + 2 Acceptor <=> Heme A + 2 Reduced acceptor (R07412, EC 1.17.99.9). Catalysed by heme a synthase: MMIN_38610.
- Heme <=> Biliverdin. Heme + 6 Reduced ferredoxin + 3 Oxygen + 6 H+ <=> Biliverdin + Fe2+ + CO + 6 Oxidized ferredoxin + 3 H2O (R11579, EC 1.14.15.20). Catalysed by heme oxygenase (biliverdin-producing, ferredoxin): MMIN_34630.
- Hydroxyproline <=> L-1-Pyrroline-3-hydroxy-5-carboxylate. Hydroxyproline + NAD+ <=> L-1-Pyrroline-3-hydroxy-5-carboxylate + NADH + H+ (R03291, EC 1.5.1.2). Catalysed by pyrroline-5-carboxylate reductase: proC.
- Hydroxyproline <=> L-1-Pyrroline-3-hydroxy-5-carboxylate. Hydroxyproline + NADP+ <=> L-1-Pyrroline-3-hydroxy-5-carboxylate + NADPH + H+ (R03293, EC 1.5.1.2). Catalysed by pyrroline-5-carboxylate reductase: proC.
- UMP <=> UTP. UTP + H2O <=> UMP + Diphosphate (R00662, EC 3.6.1.9, 3.6.1.-). Catalysed by nucleoside triphosphate diphosphatase: mazG; nucleoside triphosphate pyrophosphatase: MMIN_07730.
- UMP <=> Uracil. UMP + Diphosphate <=> Uracil + 5-Phospho-alpha-D-ribose 1-diphosphate (R00966, EC 2.4.2.9). Catalysed by uracil phosphoribosyltransferase: upp (MMIN_08150); pyrimidine operon attenuation protein / uracil phosphoribosyltransferase: pyrR (MMIN_00210).
- Thiamin diphosphate <=> Thiamin monophosphate. Thiamin diphosphate + H2O <=> Thiamin monophosphate + Orthophosphate (R00615, EC 3.6.1.-). Catalysed by ribosome biogenesis GTPase / thiamine phosphate phosphatase: MMIN_06570.
- Thiamin diphosphate <=> Thiamin triphosphate. Thiamin diphosphate + ADP <=> Thiamin triphosphate + AMP (R11319, EC 2.7.4.3). Catalysed by adenylate kinase: adk.
- Inositol 1-phosphate <=> myo-Inositol. Inositol 1-phosphate + H2O <=> myo-Inositol + Orthophosphate (R01185, EC 3.1.3.25). Catalysed by myo-inositol-1(or 4)-monophosphatase: suhB, impA.
- 1-Phosphatidyl-D-myo-inositol <=> Phosphatidyl-myo-inositol monomannoside. GDP-D-mannose + 1-Phosphatidyl-D-myo-inositol <=> GDP + Phosphatidyl-myo-inositol monomannoside (R12038, EC 2.4.1.345). Catalysed by phosphatidyl-myo-inositol alpha-mannosyltransferase: pimA (MMIN_01020).
- Phosphatidyl-myo-inositol monomannoside <=> Triacylated phosphatidyl-myo-inositol monomannoside. Acyl-CoA + Phosphatidyl-myo-inositol monomannoside <=> CoA + Triacylated phosphatidyl-myo-inositol monomannoside (R12039, EC 2.3.1.265). Catalysed by phosphatidylinositol dimannoside acyltransferase: MMIN_01030.
- Triacylated phosphatidyl-myo-inositol monomannoside <=> Triacylated phosphatidyl-myo-inositol dimannoside. GDP-D-mannose + Triacylated phosphatidyl-myo-inositol monomannoside <=> GDP + Triacylated phosphatidyl-myo-inositol dimannoside (R12041, EC 2.4.1.346). Catalysed by phosphatidyl-myo-inositol dimannoside synthase: MMIN_33270.
- Phosphatidyl-myo-inositol monomannoside <=> Phosphatidyl-myo-inositol dimannoside. GDP-D-mannose + Phosphatidyl-myo-inositol monomannoside <=> GDP + Phosphatidyl-myo-inositol dimannoside (R12040, EC 2.4.1.346). Catalysed by phosphatidyl-myo-inositol dimannoside synthase: MMIN_33270.
- Phosphatidyl-myo-inositol dimannoside <=> Triacylated phosphatidyl-myo-inositol dimannoside. Acyl-CoA + Phosphatidyl-myo-inositol dimannoside <=> CoA + Triacylated phosphatidyl-myo-inositol dimannoside (R12042, EC 2.3.1.265). Catalysed by phosphatidylinositol dimannoside acyltransferase: MMIN_01030.
- Menaquinone <=> Menaquinol. Menaquinone + H+ + NADH <=> Menaquinol + NAD+ (R02964, EC 1.6.5.2). Catalysed by NAD(P)H dehydrogenase (quinone): wrbA (MMIN_19510).
- 2-Polyprenyl-6-methoxy-1,4-benzoquinone <=> 2-Polyprenyl-3-methyl-6-methoxy-1,4-benzoquinone. 2-Polyprenyl-6-methoxy-1,4-benzoquinone + S-Adenosyl-L-methionine <=> 2-Polyprenyl-3-methyl-6-methoxy-1,4-benzoquinone + S-Adenosyl-L-homocysteine (R08774). Catalysed by demethylmenaquinone methyltransferase / 2-methoxy-6-polyprenyl-1,4-benzoquinol methylase: menG.
- Links Ubiquinol and Ubiquinone. 2 Ubiquinol + Oxygen + 4 H+ <=> 2 Ubiquinone + 2 H2O + 4 H+ (R11325, EC 7.1.1.7). Catalysed by cytochrome bd ubiquinol oxidase subunit I: cydA (MMIN_16510); cytochrome bd ubiquinol oxidase subunit II: cydB (MMIN_16520).
- L-Homocysteine <=> L-Methionine. S-Methyl-L-methionine + L-Homocysteine <=> 2 L-Methionine (R11063, EC 2.1.1.10). Catalysed by homocysteine S-methyltransferase: mmuM (MMIN_30510).
- meso-2,6-Diaminoheptanedioate <=> UDP-N-acetylmuramoyl-L-alanyl-gamma-D-glutamyl-meso-2,6-diaminopimelate. ATP + UDP-N-acetylmuramoyl-L-alanyl-D-glutamate + meso-2,6-Diaminoheptanedioate <=> ADP + Orthophosphate + UDP-N-acetylmuramoyl-L-alanyl-gamma-D-glutamyl-meso-2,6-diaminopimelate (R02788, EC 6.3.2.13). Catalysed by UDP-N-acetylmuramoyl-L-alanyl-D-glutamate--2,6-diaminopimelate ligase: murE (MMIN_33510).
- UDP-N-acetylmuramoyl-L-alanyl-gamma-D-glutamyl-meso-2,6-diaminopimelate <=> UDP-N-acetylmuramoyl-L-alanyl-D-glutamyl-6-carboxy-L-lysyl-D-alanyl-D-alanine. ATP + UDP-N-acetylmuramoyl-L-alanyl-gamma-D-glutamyl-meso-2,6-diaminopimelate + D-Alanyl-D-alanine <=> ADP + Orthophosphate + UDP-N-acetylmuramoyl-L-alanyl-D-glutamyl-6-carboxy-L-lysyl-D-alanyl-D-alanine (R04617, EC 6.3.2.10). Catalysed by UDP-N-acetylmuramoyl-tripeptide--D-alanyl-D-alanine ligase: murF (MMIN_33520).
- UDP-N-acetylmuramoyl-L-alanyl-D-glutamyl-6-carboxy-L-lysyl-D-alanyl-D-alanine <=> Undecaprenyl-diphospho-N-acetylmuramoyl-L-alanyl-D-glutamyl-meso-2,6-diaminopimeloyl-D-alanyl-D-alanine. UDP-N-acetylmuramoyl-L-alanyl-D-glutamyl-6-carboxy-L-lysyl-D-alanyl-D-alanine + di-trans,poly-cis-Undecaprenyl phosphate <=> UMP + Undecaprenyl-diphospho-N-acetylmuramoyl-L-alanyl-D-glutamyl-meso-2,6-diaminopimeloyl-D-alanyl-D-alanine (R05630, EC 2.7.8.13). Catalysed by phospho-N-acetylmuramoyl-pentapeptide-transferase: mraY (MMIN_33530).
- Undecaprenyl-diphospho-N-acetylmuramoyl-L-alanyl-D-glutamyl-meso-2,6-diaminopimeloyl-D-alanyl-D-alanine <=> Undecaprenyl-diphospho-N-acetylmuramoyl-(N-acetylglucosamine)-L-alanyl-D-glutamyl-meso-2,6-diaminopimeloyl-D-alanyl-D-alanine. Undecaprenyl-diphospho-N-acetylmuramoyl-L-alanyl-D-glutamyl-meso-2,6-diaminopimeloyl-D-alanyl-D-alanine + UDP-N-acetyl-alpha-D-glucosamine <=> Undecaprenyl-diphospho-N-acetylmuramoyl-(N-acetylglucosamine)-L-alanyl-D-glutamyl-meso-2,6-diaminopimeloyl-D-alanyl-D-alanine + UDP (R05032, EC 2.4.1.227). Catalysed by UDP-N-acetylglucosamine--N-acetylmuramyl-(pentapeptide) pyrophosphoryl-undecaprenol N-acetylglucosamine transferase: murG (MMIN_33560).
- UDP-glucose <=> D-Glucose 1-phosphate. UDP-glucose + H2O <=> UMP + D-Glucose 1-phosphate (R00287, EC 3.6.1.9). Catalysed by nucleoside triphosphate diphosphatase: mazG.
- Sucrose <=> D-Glucose + D-Fructose. Sucrose + H2O <=> D-Fructose + D-Glucose (R00801, EC 3.2.1.20). Catalysed by alpha-glucosidase: aglA (MMIN_30310).
- alpha,alpha-Trehalose <=> D-Glucose. alpha,alpha-Trehalose + H2O <=> 2 D-Glucose (R00010, EC 3.2.1.28). Catalysed by alpha,alpha-trehalase: MMIN_31040.
- UDP-glucose <=> alpha,alpha'-Trehalose 6-phosphate. UDP-glucose + alpha-D-Glucose 6-phosphate <=> UDP + alpha,alpha'-Trehalose 6-phosphate (R02737, EC 2.4.1.15). Catalysed by trehalose 6-phosphate synthase: otsA (MMIN_11540).
- alpha,alpha'-Trehalose 6-phosphate <=> alpha,alpha-Trehalose. alpha,alpha'-Trehalose 6-phosphate + H2O <=> alpha,alpha-Trehalose + Orthophosphate (R02778, EC 3.1.3.12). Catalysed by trehalose 6-phosphate phosphatase: otsB (MMIN_08970).
- Cellulose <=> Cellodextrin. Cellulose + H2O <=> Cellulose + Cellodextrin (R11307, EC 3.2.1.4). Catalysed by endoglucanase: celA1 (MMIN_03510).
- Cellodextrin <=> Cellobiose (R11308, EC 3.2.1.4). Catalysed by endoglucanase: celA1.
- D-Glucuronolactone <=> D-Glucarate. D-Glucuronolactone + NAD+ + 2 H2O <=> D-Glucarate + NADH + H+ (R02957, EC 1.2.1.3). Catalysed by aldehyde dehydrogenase (NAD+): MMIN_04620, MMIN_06820, MMIN_10560, aldA, MMIN_19340.
- O-Succinyl-L-homoserine <=> 2-Oxobutanoate. O-Succinyl-L-homoserine + H2O <=> 2-Oxobutanoate + Succinate + Ammonia (R00999, EC 2.5.1.48). Catalysed by cystathionine gamma-synthase: metB.
- O-Succinyl-L-homoserine <=> L-Homocysteine. O-Succinyl-L-homoserine + Hydrogen sulfide <=> L-Homocysteine + Succinate (R01288, EC 2.5.1.48, 2.5.1.-). Catalysed by cystathionine gamma-synthase: metB; O-succinylhomoserine sulfhydrylase: metZ (MMIN_20850).
- Indole-3-acetaldehyde <=> Indole-3-acetate. Indole-3-acetaldehyde + NAD+ + H2O <=> Indole-3-acetate + NADH + H+ (R02678, EC 1.2.1.3). Catalysed by aldehyde dehydrogenase (NAD+): MMIN_04620, MMIN_06820, MMIN_10560, aldA, MMIN_19340.
- (Indol-3-yl)acetamide <=> Indole-3-acetate. (Indol-3-yl)acetamide + H2O <=> Indole-3-acetate + Ammonia (R03096, EC 3.5.1.4). Catalysed by amidase: MMIN_03100, amiB2_1, amiB2_2, amiA2.
- 3-Indoleacetonitrile <=> Indole-3-acetate. 3-Indoleacetonitrile + 2 H2O <=> Indole-3-acetate + Ammonia (R03093, EC 3.5.5.1). Catalysed by nitrilase: MMIN_33770.
- 3-Oxoadipyl-CoA <=> 3-Oxoadipate. Succinyl-CoA + 3-Oxoadipate <=> Succinate + 3-Oxoadipyl-CoA (R02990, EC 2.8.3.6). Catalysed by 3-oxoadipate CoA-transferase, alpha subunit: catI (MMIN_04120); 3-oxoadipate CoA-transferase, beta subunit: catJ (MMIN_04130).
- 3-Hydroxyanthranilate <=> Cinnavalininate. 2 3-Hydroxyanthranilate + 4 Oxygen <=> Cinnavalininate + 2 Superoxide + 2 Hydrogen peroxide + 2 H+ (R02670, EC 1.11.1.6). Catalysed by catalase: MMIN_10950, katA (MMIN_14060).
- Nicotinate D-ribonucleotide <=> Nicotinate. Nicotinate D-ribonucleotide + Diphosphate + ADP + Orthophosphate <=> Nicotinate + 5-Phospho-alpha-D-ribose 1-diphosphate + ATP + H2O + H+ (R01724, EC 6.3.4.21). Catalysed by nicotinate phosphoribosyltransferase: pncB (MMIN_29330).
- Nicotinate <=> Nicotinamide. Nicotinamide + H2O <=> Nicotinate + Ammonia (R01268, EC 3.5.1.19). Catalysed by nicotinamidase/pyrazinamidase: MMIN_37020.
- Nicotinate D-ribonucleotide <=> Deamino-NAD+. Deamino-NAD+ + H2O <=> AMP + Nicotinate D-ribonucleotide (R03004, EC 3.6.1.22, 3.6.1.9). Catalysed by NAD+ diphosphatase: nudC (MMIN_06140); nucleoside triphosphate diphosphatase: mazG.
- Nicotinate D-ribonucleoside <=> Nicotinate. Nicotinate D-ribonucleoside + Orthophosphate <=> Nicotinate + alpha-D-Ribose 1-phosphate + H+ (R02295, EC 2.4.2.1). Catalysed by purine-nucleoside phosphorylase: punA.
- NAD+ <=> NADP+. ATP + NAD+ <=> ADP + NADP+ (R00104, EC 2.7.1.23). Catalysed by NAD+ kinase: ppnK (MMIN_34780).
- NAD+ <=> NADP+. NADPH + NAD+ <=> NADP+ + NADH (R00112, EC 1.6.1.1). Catalysed by NAD(P) transhydrogenase: sthA (MMIN_01640).
- NAD+ <=> Nicotinamide. NAD+ + Histone N6-acetyl-L-lysine + H2O <=> Nicotinamide + Histone-L-lysine + O-Acetyl-ADP-ribose + H+ (R10633, EC 2.3.1.286). Catalysed by NAD-dependent protein deacetylase/lipoamidase: cobB (MMIN_27630).
- NAD+ <=> Nicotinamide. NAD+ + Protein N6-acetyl-L-lysine + H2O <=> Nicotinamide + Protein lysine + O-Acetyl-ADP-ribose + H+ (R10634, EC 2.3.1.286). Catalysed by NAD-dependent protein deacetylase/lipoamidase: cobB.
- NAD+ <=> NADP+. NADPH + NAD+ + H+ <=> NADP+ + NADH + H+ (R13176, EC 7.1.1.1). Catalysed by proton-translocating NAD(P)+ transhydrogenase subunit alpha: pntA (MMIN_11130); proton-translocating NAD(P)+ transhydrogenase subunit beta: pntB (MMIN_11120).
- dGDP <=> dGTP. dGTP + Pyruvate <=> dGDP + Phosphoenolpyruvate (R01858, EC 2.7.1.40). Catalysed by pyruvate kinase: pykA.
- dGDP <=> dGMP. ATP + dGMP <=> ADP + dGDP (R02090, EC 2.7.4.8). Catalysed by guanylate kinase: MMIN_00110, gmk.
- dCDP <=> dCMP. ATP + dCMP <=> ADP + dCDP (R01665, EC 2.7.4.25). Catalysed by CMP/dCMP kinase: cmk.
- Links Enzyme N6-(lipoyl)lysine + 4-Methyl-2-oxopentanoate and [Dihydrolipoyllysine-residue (2-methylpropanoyl)transferase] S-(3-methylbutanoyl)dihydrolipoyllysine. 4-Methyl-2-oxopentanoate + Enzyme N6-(lipoyl)lysine <=> [Dihydrolipoyllysine-residue (2-methylpropanoyl)transferase] S-(3-methylbutanoyl)dihydrolipoyllysine + CO2 (R01702, EC 1.2.4.4). Catalysed by 2-oxoisovalerate dehydrogenase E1 component subunit alpha: bkdA; 2-oxoisovalerate dehydrogenase E1 component subunit beta: pdhB.
- L-Alanine <=> D-Alanine (R00401, EC 5.1.1.1). Catalysed by alanine racemase: alr (MMIN_09370).
- Formate <=> Oxalate. Oxalate <=> Formate + CO2 (R00522, EC 4.1.1.2). Catalysed by oxalate decarboxylase: MMIN_10960.
- 4-Guanidinobutanamide <=> 4-Guanidinobutanoate. 4-Guanidinobutanamide + H2O <=> 4-Guanidinobutanoate + Ammonia (R03180, EC 3.5.1.4). Catalysed by amidase: MMIN_03100, amiB2_1, amiB2_2, amiA2.
- Indole <=> L-Tryptophan. L-Serine + Indole <=> L-Tryptophan + H2O (R00674, EC 4.2.1.20). Catalysed by tryptophan synthase alpha chain: trpA; tryptophan synthase beta chain: trpB.
- Pyridoxal phosphate <=> Pyridoxamine phosphate. Pyridoxamine phosphate + H2O + Oxygen <=> Pyridoxal phosphate + Ammonia + Hydrogen peroxide (R00277, EC 1.4.3.5). Catalysed by pyridoxamine 5'-phosphate oxidase: pdxH, MMIN_33170.
- O-Phospho-L-serine <=> L-Cysteine. O-Phospho-L-serine + Hydrogen sulfide <=> L-Cysteine + Orthophosphate (R07274, EC 2.5.1.47). Catalysed by cysteine synthase: MMIN_13370, MMIN_13790.
- Thiamine <=> 5-(2-Hydroxyethyl)-4-methylthiazole + 4-Amino-5-hydroxymethyl-2-methylpyrimidine. Thiamine + H2O <=> 4-Amino-5-hydroxymethyl-2-methylpyrimidine + 5-(2-Hydroxyethyl)-4-methylthiazole + H+ (R02133, EC 3.5.99.2). Catalysed by thiaminase (transcriptional activator TenA): MMIN_04290.
- 4-Amino-5-aminomethyl-2-methylpyrimidine <=> 4-Amino-5-hydroxymethyl-2-methylpyrimidine. 4-Amino-5-aminomethyl-2-methylpyrimidine + H2O <=> 4-Amino-5-hydroxymethyl-2-methylpyrimidine + Ammonia (R09993, EC 3.5.99.2). Catalysed by thiaminase (transcriptional activator TenA): MMIN_04290.
- Androstenedione <=> Androsta-1,4-diene-3,17-dione. Androstenedione + Acceptor <=> Androsta-1,4-diene-3,17-dione + Reduced acceptor (R09884, EC 1.3.99.4). Catalysed by 3-oxosteroid 1-dehydrogenase: MMIN_06930, MMIN_06960, ksdD (MMIN_12060).
- Androsta-1,4-diene-3,17-dione <=> 9alpha-Hydroxyandrosta-1,4-diene-3,17-dione. Androsta-1,4-diene-3,17-dione + 2 Reduced ferredoxin + 2 H+ + Oxygen <=> 9alpha-Hydroxyandrosta-1,4-diene-3,17-dione + 2 Oxidized ferredoxin + H2O (R09860, EC 1.14.15.30). Catalysed by 3-ketosteroid 9alpha-monooxygenase subunit A: MMIN_06920, kshA (MMIN_11900), MMIN_32160; 3-ketosteroid 9alpha-monooxygenase subunit B: MMIN_06680, hmp (MMIN_12550).
- 3-Hydroxy-9,10-secoandrosta-1,3,5(10)-triene-9,17-dione <=> 3,4-Dihydroxy-9,10-secoandrosta-1,3,5(10)-triene-9,17-dione. 3-Hydroxy-9,10-secoandrosta-1,3,5(10)-triene-9,17-dione + Reduced FMN + Oxygen <=> 3,4-Dihydroxy-9,10-secoandrosta-1,3,5(10)-triene-9,17-dione + FMN + H2O (R09819, EC 1.14.14.12). Catalysed by 3-hydroxy-9,10-secoandrosta-1,3,5(10)-triene-9,17-dione monooxygenase: MMIN_00240, MMIN_06690, MMIN_12540, MMIN_28700; 3-hydroxy-9,10-secoandrosta-1,3,5(10)-triene-9,17-dione monooxygenase reductase component: MMIN_06950, MMIN_12520.
- 3,4-Dihydroxy-9,10-secoandrosta-1,3,5(10)-triene-9,17-dione <=> 3-Hydroxy-5,9,17-trioxo-4,5:9,10-disecoandrosta-1(10),2-dien-4-oate. 3,4-Dihydroxy-9,10-secoandrosta-1,3,5(10)-triene-9,17-dione + Oxygen <=> 3-Hydroxy-5,9,17-trioxo-4,5:9,10-disecoandrosta-1(10),2-dien-4-oate (R04597, EC 1.13.11.25). Catalysed by 3,4-dihydroxy-9,10-secoandrosta-1,3,5(10)-triene-9,17-dione 4,5-dioxygenase: MMIN_06700, MMIN_12530.
- 3-Hydroxy-5,9,17-trioxo-4,5:9,10-disecoandrosta-1(10),2-dien-4-oate <=> 3-[(3aS,4S,7aS)-7a-Methyl-1,5-dioxo-octahydro-1H-inden-4-yl]propanoate. 3-Hydroxy-5,9,17-trioxo-4,5:9,10-disecoandrosta-1(10),2-dien-4-oate + H2O <=> 3-[(3aS,4S,7aS)-7a-Methyl-1,5-dioxo-octahydro-1H-inden-4-yl]propanoate + (2Z,4Z)-2-Hydroxyhexa-2,4-dienoate (R09883, EC 3.7.1.17). Catalysed by 4,5:9,10-diseco-3-hydroxy-5,9,17-trioxoandrosta-1(10),2-diene-4-oate hydrolase: mhpC_1 (MMIN_05410).
- 3-[(3aS,4S,7aS)-7a-Methyl-1,5-dioxo-octahydro-1H-inden-4-yl]propanoate <=> 3-[(3aS,4S,7aS)-7a-Methyl-1,5-dioxo-octahydro-1H-inden-4-yl]propanoyl-CoA. ATP + 3-[(3aS,4S,7aS)-7a-Methyl-1,5-dioxo-octahydro-1H-inden-4-yl]propanoate + CoA <=> AMP + Diphosphate + 3-[(3aS,4S,7aS)-7a-Methyl-1,5-dioxo-octahydro-1H-inden-4-yl]propanoyl-CoA (R10769, EC 6.2.1.41). Catalysed by HIP---CoA ligase: fadD3 (MMIN_12410).
- Thymine <=> Thymidine. Thymidine + Orthophosphate <=> Thymine + 2-Deoxy-D-ribose 1-phosphate (R01570, EC 2.4.2.4). Catalysed by thymidine phosphorylase: deoA (MMIN_08220).
- dTTP <=> dTMP. dTTP + H2O <=> dTMP + Diphosphate (R11323, EC 3.6.1.9, 3.6.1.-). Catalysed by nucleoside triphosphate diphosphatase: mazG; nucleoside triphosphate pyrophosphatase: MMIN_07730.
- 7,8-Diaminononanoate <=> 8-Amino-7-(carboxyamino)nonanoate. 7,8-Diaminononanoate + CO2 <=> 8-Amino-7-(carboxyamino)nonanoate (R12933, EC 6.3.3.3). Catalysed by dethiobiotin synthetase: bioD.
- Pimeloyl-CoA <=> 6-Carboxyhex-2-enoyl-CoA. Pimeloyl-CoA + NAD+ <=> 6-Carboxyhex-2-enoyl-CoA + NADH + H+ (R05311, EC 1.3.1.62). Catalysed by pimeloyl-CoA dehydrogenase large subunit: MMIN_30920; pimeloyl-CoA dehydrogenase small subunit: MMIN_16600.
- 3-Hydroxypimeloyl-CoA <=> 3-Oxopimeloyl-CoA. 3-Hydroxypimeloyl-CoA + NAD+ <=> 3-Oxopimeloyl-CoA + NADH + H+ (R05305, EC 1.1.1.35). Catalysed by 3-hydroxyacyl-CoA dehydrogenase / enoyl-CoA hydratase / 3-hydroxybutyryl-CoA epimerase: fadB.
- 3-Oxopimeloyl-CoA <=> Glutaryl-CoA. 3-Oxopimeloyl-CoA + CoA <=> Glutaryl-CoA + Acetyl-CoA (R05586, EC 2.3.1.16). Catalysed by acetyl-CoA acyltransferase: MMIN_12160, fadA6, MMIN_02510, MMIN_27530.
- Biotin <=> Biotinyl-5'-AMP. ATP + Biotin <=> Diphosphate + Biotinyl-5'-AMP (R01074, EC 6.3.4.15). Catalysed by BirA family transcriptional regulator, biotin operon repressor / biotin---[acetyl-CoA-carboxylase] ligase: MMIN_07690.
- Biotinyl-5'-AMP <=> Holo-[carboxylase]. Biotinyl-5'-AMP + Apo-[carboxylase] <=> AMP + Holo-[carboxylase] (R05145, EC 6.3.4.15). Catalysed by BirA family transcriptional regulator, biotin operon repressor / biotin---[acetyl-CoA-carboxylase] ligase: MMIN_07690.
- Urea <=> Urea-1-carboxylate. ATP + Urea + HCO3- <=> ADP + Orthophosphate + Urea-1-carboxylate (R00774, EC 6.3.4.6). Catalysed by urea/guanidine carboxylase: MMIN_03640.
- HCO3- <=> CO2. HCO3- + H+ <=> CO2 + H2O (R10092, EC 4.2.1.1). Catalysed by carbonic anhydrase: cynT (MMIN_12750), mtcA1 (MMIN_28790).
- ADP-glucose <=> alpha-Maltose 1-phosphate. ADP-glucose + D-Glucose 1-phosphate <=> ADP + alpha-Maltose 1-phosphate (R11530, EC 2.4.1.342). Catalysed by alpha-maltose-1-phosphate synthase: MMIN_28170.
- alpha-Maltose 1-phosphate <=> Amylose. alpha-Maltose 1-phosphate + Amylose(n) <=> Orthophosphate + Amylose(n+2) (R09994, EC 2.4.99.16). Catalysed by starch synthase (maltosyl-transferring): glgE (MMIN_29270).
- Starch <=> Dextrin. Starch <=> Dextrin + Maltose (R02112, EC 3.2.1.1). Catalysed by maltose alpha-D-glucosyltransferase / alpha-amylase: treS (MMIN_12580).
- Maltodextrin <=> Maltose. Maltodextrin + H2O <=> Maltose (R11262, EC 3.2.1.1). Catalysed by maltose alpha-D-glucosyltransferase / alpha-amylase: treS.
- Maltose <=> D-Glucose. Maltose + H2O <=> 2 D-Glucose (R00028, EC 3.2.1.20). Catalysed by alpha-glucosidase: aglA.
- Maltose <=> alpha,alpha-Trehalose (R01557, EC 5.4.99.16). Catalysed by maltose alpha-D-glucosyltransferase / alpha-amylase: treS.
- Maltose <=> alpha-Maltose 1-phosphate. ATP + Maltose <=> ADP + alpha-Maltose 1-phosphate (R09945, EC 2.7.1.175). Catalysed by maltokinase: mak (MMIN_12590).
- 4a-Hydroxytetrahydrobiopterin <=> Dihydrobiopterin. 4a-Hydroxytetrahydrobiopterin <=> Dihydrobiopterin + H2O (R04734, EC 4.2.1.96). Catalysed by 4a-hydroxytetrahydrobiopterin dehydratase: MMIN_27830.
- Tetrahydrobiopterin <=> 7,8-Dihydrobiopterin. Tetrahydrobiopterin + NADP+ <=> 7,8-Dihydrobiopterin + NADPH + H+ (R11765, EC 1.5.1.3). Catalysed by dihydrofolate reductase: folA.
- Trehalose dimycolate <=> Mycolic acid. Trehalose dimycolate + H2O <=> Mycolic acid + Trehalose monomycolate (R13279). Catalysed by trehalose dimycolate hydrolase: MMIN_09750.
- Ectoine <=> 5-Hydroxyectoine. Ectoine + 2-Oxoglutarate + Oxygen <=> 5-Hydroxyectoine + Succinate + CO2 (R08050, EC 1.14.11.55). Catalysed by ectoine hydroxylase: ectD (MMIN_04010).
- Sphinganine 1-phosphate <=> Ethanolamine phosphate. Sphinganine 1-phosphate <=> Ethanolamine phosphate + Hexadecanal (R02464, EC 4.1.2.27). Catalysed by sphinganine-1-phosphate aldolase: MMIN_31470.
- Sphinganine <=> Dihydroceramide. Dihydroceramide + H2O <=> Fatty acid + Sphinganine (R06518, EC 3.5.1.23). Catalysed by neutral ceramidase: MMIN_36350.
- Phytosphingosine <=> Phytoceramide. Phytoceramide + H2O <=> Fatty acid + Phytosphingosine (R06528, EC 3.5.1.23). Catalysed by neutral ceramidase: MMIN_36350.
- Reduced FMN <=> FMN. Reduced FMN + NADP+ <=> FMN + NADPH + H+ (R05706, EC 1.5.1.38). Catalysed by FMN reductase: MMIN_19500.
- Reduced FMN <=> Dimethylbenzimidazole. Reduced FMN + Oxygen <=> Dimethylbenzimidazole + D-Erythrose 4-phosphate + H2O (R09083, EC 1.13.11.79). Catalysed by 5,6-dimethylbenzimidazole synthase: MMIN_20150.
- S-(Hydroxymethyl)glutathione <=> S-Formylglutathione. S-(Hydroxymethyl)glutathione + NAD+ <=> S-Formylglutathione + NADH + H+ (R06983, EC 1.1.1.284). Catalysed by S-(hydroxymethyl)glutathione dehydrogenase / alcohol dehydrogenase: MMIN_11400, MMIN_18920.
- Molybdoenzyme molybdenum cofactor <=> Guanylyl molybdenum cofactor. Molybdoenzyme molybdenum cofactor + GTP <=> Guanylyl molybdenum cofactor + Diphosphate (R11581, EC 2.7.7.77). Catalysed by molybdenum cofactor guanylyltransferase: mobA (MMIN_30550).
- Dopamine <=> 3-Methoxytyramine. S-Adenosyl-L-methionine + Dopamine <=> S-Adenosyl-L-homocysteine + 3-Methoxytyramine (R04301, EC 2.1.1.6). Catalysed by catechol O-methyltransferase: MMIN_34850.
- Homovanillate <=> 3,4-Dihydroxyphenylacetate. S-Adenosyl-L-methionine + 3,4-Dihydroxyphenylacetate <=> S-Adenosyl-L-homocysteine + Homovanillate (R03304, EC 2.1.1.6). Catalysed by catechol O-methyltransferase: MMIN_34850.
- 5-Oxoproline <=> L-Glutamate. ATP + 5-Oxoproline + 2 H2O <=> ADP + Orthophosphate + L-Glutamate (R00251, EC 3.5.2.9). Catalysed by 5-oxoprolinase (ATP-hydrolysing): oplA (MMIN_19830).
- Propanoate <=> Propanoyl-CoA. ATP + Propanoate + CoA <=> AMP + Diphosphate + Propanoyl-CoA (R00925, EC 6.2.1.1). Catalysed by acetyl-CoA synthetase: acsA.
- Propanoate <=> Propanoyl phosphate. ATP + Propanoate <=> ADP + Propanoyl phosphate (R01353, EC 2.7.2.1). Catalysed by acetate kinase: ackA.
- D-Tagatose 6-phosphate <=> D-Tagatose 1,6-bisphosphate. D-Tagatose 6-phosphate + ATP <=> D-Tagatose 1,6-bisphosphate + ADP (R03236, EC 2.7.1.11). Catalysed by ATP-dependent phosphofructokinase / diphosphate-dependent phosphofructokinase: pfkA, MMIN_23170.
- myo-Inositol 4-phosphate <=> myo-Inositol. myo-Inositol 4-phosphate + H2O <=> myo-Inositol + Orthophosphate (R01186, EC 3.1.3.25). Catalysed by myo-inositol-1(or 4)-monophosphatase: suhB, impA.
- 4-Aminobutyraldehyde <=> 4-Aminobutanoate. 4-Aminobutyraldehyde + NADP+ + H2O <=> 4-Aminobutanoate + NADPH + H+ (R01986, EC 1.2.1.3). Catalysed by aldehyde dehydrogenase (NAD+): MMIN_04620, MMIN_06820, MMIN_10560, aldA, MMIN_19340.
- 4-Aminobutyraldehyde <=> 4-Aminobutanoate. 4-Aminobutyraldehyde + NAD+ + H2O <=> 4-Aminobutanoate + NADH + H+ (R02549, EC 1.2.1.3). Catalysed by aldehyde dehydrogenase (NAD+): MMIN_04620, MMIN_06820, MMIN_10560, aldA, MMIN_19340.
- L-Adrenaline <=> L-Metanephrine. S-Adenosyl-L-methionine + L-Adrenaline <=> S-Adenosyl-L-homocysteine + L-Metanephrine (R02920, EC 2.1.1.6). Catalysed by catechol O-methyltransferase: MMIN_34850.
- 3,4-Dihydroxymandelaldehyde <=> 3,4-Dihydroxyphenylethyleneglycol. 3,4-Dihydroxyphenylethyleneglycol + NAD+ <=> 3,4-Dihydroxymandelaldehyde + NADH + H+ (R04880, EC 1.1.1.1). Catalysed by alcohol dehydrogenase: MMIN_00990; S-(hydroxymethyl)glutathione dehydrogenase / alcohol dehydrogenase: MMIN_11400, MMIN_18920; alcohol dehydrogenase, propanol-preferring: adhA.
- 3,4-Dihydroxyphenylethyleneglycol <=> 3-Methoxy-4-hydroxyphenylethyleneglycol. S-Adenosyl-L-methionine + 3,4-Dihydroxyphenylethyleneglycol <=> S-Adenosyl-L-homocysteine + 3-Methoxy-4-hydroxyphenylethyleneglycol (R04881, EC 2.1.1.6). Catalysed by catechol O-methyltransferase: MMIN_34850.
- 3,4-Dihydroxymandelate <=> 3-Methoxy-4-hydroxymandelate. S-Adenosyl-L-methionine + 3,4-Dihydroxymandelate <=> S-Adenosyl-L-homocysteine + 3-Methoxy-4-hydroxymandelate (R04887, EC 2.1.1.6). Catalysed by catechol O-methyltransferase: MMIN_34850.
